# Metabolic pathways - Rubrobacter marinus (part 1 of 7)
KEGG pathway rmar01100
Organism: Rubrobacter marinus (Prokaryotes > Bacteria > Actinomycetota > Rubrobacter)
The steps and any description are KEGG's general ones. This genome's genes are matched to them by orthology.
Class: Pathway map

## Pentose phosphate pathway (Pentose phosphate cycle) (module M00004, complete in this genome)
1. beta-D-Glucose 6-phosphate <=> D-Glucono-1,5-lactone 6-phosphate. beta-D-Glucose 6-phosphate + NADP+ <=> D-Glucono-1,5-lactone 6-phosphate + NADPH + H+ (R02736, EC 1.1.1.363, 1.1.1.49). Catalysed by glucose-6-phosphate 1-dehydrogenase: GBA65_01685, zwf (GBA65_20815). Alternatively: beta-D-Glucose 6-phosphate + NAD+ <=> D-Glucono-1,5-lactone 6-phosphate + NADH + H+ (R10907, EC 1.1.1.363). Catalysed by glucose-6-phosphate 1-dehydrogenase: GBA65_01685, zwf.
2. D-Glucono-1,5-lactone 6-phosphate <=> 6-Phospho-D-gluconate. D-Glucono-1,5-lactone 6-phosphate + H2O <=> 6-Phospho-D-gluconate (R02035, EC 3.1.1.31). Catalysed by 6-phosphogluconolactonase: pgl (GBA65_20805).
3. 6-Phospho-D-gluconate <=> D-Ribulose 5-phosphate. 6-Phospho-D-gluconate + NADP+ <=> D-Ribulose 5-phosphate + CO2 + NADPH + H+ (R01528, EC 1.1.1.44). Catalysed by 6-phosphogluconate dehydrogenase: gnd (GBA65_20820). Alternatively: 6-Phospho-D-gluconate + NAD+ <=> D-Ribulose 5-phosphate + CO2 + NADH + H+ (R10221, EC 1.1.1.343). Catalysed by 6-phosphogluconate dehydrogenase: gnd.
4. D-Ribulose 5-phosphate <=> D-Xylulose 5-phosphate (R01529, EC 5.1.3.1). Catalysed by ribulose-phosphate 3-epimerase: rpe (GBA65_01640), rpe (GBA65_11020).
5. From the product of step 3: D-Ribulose 5-phosphate <=> D-Ribose 5-phosphate. D-Ribose 5-phosphate <=> D-Ribulose 5-phosphate (R01056, EC 5.3.1.6). Catalysed by ribose 5-phosphate isomerase A: rpiA (GBA65_15785); ribose 5-phosphate isomerase B: rpiB (GBA65_01585).
6. D-Ribose 5-phosphate + D-Xylulose 5-phosphate <=> Sedoheptulose 7-phosphate + D-Glyceraldehyde 3-phosphate. Sedoheptulose 7-phosphate + D-Glyceraldehyde 3-phosphate <=> D-Ribose 5-phosphate + D-Xylulose 5-phosphate (R01641, EC 2.2.1.1). Catalysed by transketolase: tkt (GBA65_20830).
7. Sedoheptulose 7-phosphate + D-Glyceraldehyde 3-phosphate <=> D-Erythrose 4-phosphate + D-Fructose 6-phosphate (R08575, EC 2.2.1.2). Catalysed by transaldolase: tal (GBA65_20825).
8. D-Erythrose 4-phosphate + D-Xylulose 5-phosphate <=> D-Fructose 6-phosphate + D-Glyceraldehyde 3-phosphate. D-Fructose 6-phosphate + D-Glyceraldehyde 3-phosphate <=> D-Erythrose 4-phosphate + D-Xylulose 5-phosphate (R01067, EC 2.2.1.1). Catalysed by transketolase: tkt.
9. D-Fructose 6-phosphate <=> alpha-D-Glucose 6-phosphate. alpha-D-Glucose 6-phosphate <=> D-Fructose 6-phosphate (R13199, EC 5.3.1.9). Catalysed by glucose-6-phosphate isomerase: GBA65_18870.
10. alpha-D-Glucose 6-phosphate <=> beta-D-Glucose 6-phosphate (R02739, EC 5.3.1.9). Catalysed by glucose-6-phosphate isomerase: GBA65_18870.

## De novo purine biosynthesis, PRPP + glutamine => IMP (module M00048, complete in this genome)
1. 5-Phospho-alpha-D-ribose 1-diphosphate + L-Glutamine <=> 5-Phosphoribosylamine. 5-Phosphoribosylamine + Diphosphate + L-Glutamate <=> L-Glutamine + 5-Phospho-alpha-D-ribose 1-diphosphate + H2O (R01072, EC 2.4.2.14). Catalysed by amidophosphoribosyltransferase: purF (GBA65_09120).
2. 5-Phosphoribosylamine <=> 5'-Phosphoribosylglycinamide. ATP + 5-Phosphoribosylamine + Glycine <=> ADP + Orthophosphate + 5'-Phosphoribosylglycinamide (R04144, EC 6.3.4.13). Catalysed by phosphoribosylamine---glycine ligase: purD (GBA65_09085).
3. 5'-Phosphoribosylglycinamide <=> 5'-Phosphoribosyl-N-formylglycinamide. 10-Formyltetrahydrofolate + 5'-Phosphoribosylglycinamide <=> Tetrahydrofolate + 5'-Phosphoribosyl-N-formylglycinamide (R04325, EC 2.1.2.2). Catalysed by phosphoribosylglycinamide formyltransferase 1: purN (GBA65_09130).
4. 5'-Phosphoribosyl-N-formylglycinamide <=> 2-(Formamido)-N1-(5'-phosphoribosyl)acetamidine. ATP + 5'-Phosphoribosyl-N-formylglycinamide + L-Glutamine + H2O <=> ADP + Orthophosphate + 2-(Formamido)-N1-(5'-phosphoribosyl)acetamidine + L-Glutamate (R04463, EC 6.3.5.3). Catalysed by phosphoribosylformylglycinamidine synthase subunit PurS: purS (GBA65_09105); phosphoribosylformylglycinamidine synthase subunit PurQ / glutaminase: purQ (GBA65_09110); phosphoribosylformylglycinamidine synthase subunit PurL: purL (GBA65_09115).
5. 2-(Formamido)-N1-(5'-phosphoribosyl)acetamidine <=> Aminoimidazole ribotide. ATP + 2-(Formamido)-N1-(5'-phosphoribosyl)acetamidine <=> ADP + Orthophosphate + Aminoimidazole ribotide (R04208, EC 6.3.3.1). Catalysed by phosphoribosylformylglycinamidine cyclo-ligase: GBA65_09125.
6. Aminoimidazole ribotide <=> 5-Carboxyamino-1-(5-phospho-D-ribosyl)imidazole. ATP + Aminoimidazole ribotide + HCO3- <=> ADP + Orthophosphate + 5-Carboxyamino-1-(5-phospho-D-ribosyl)imidazole (R07404, EC 6.3.4.18). Catalysed by 5-(carboxyamino)imidazole ribonucleotide synthase: GBA65_02875.
7. 5-Carboxyamino-1-(5-phospho-D-ribosyl)imidazole <=> 1-(5-Phospho-D-ribosyl)-5-amino-4-imidazolecarboxylate (R07405, EC 5.4.99.18). Catalysed by 5-(carboxyamino)imidazole ribonucleotide mutase: purE (GBA65_02880), purE (GBA65_09090).
8. 1-(5-Phospho-D-ribosyl)-5-amino-4-imidazolecarboxylate <=> 1-(5'-Phosphoribosyl)-5-amino-4-(N-succinocarboxamide)-imidazole. ATP + 1-(5-Phospho-D-ribosyl)-5-amino-4-imidazolecarboxylate + L-Aspartate <=> ADP + Orthophosphate + 1-(5'-Phosphoribosyl)-5-amino-4-(N-succinocarboxamide)-imidazole (R04591, EC 6.3.2.6). Catalysed by phosphoribosylaminoimidazole-succinocarboxamide synthase: GBA65_09100.
9. 1-(5'-Phosphoribosyl)-5-amino-4-(N-succinocarboxamide)-imidazole <=> 1-(5'-Phosphoribosyl)-5-amino-4-imidazolecarboxamide. 1-(5'-Phosphoribosyl)-5-amino-4-(N-succinocarboxamide)-imidazole <=> Fumarate + 1-(5'-Phosphoribosyl)-5-amino-4-imidazolecarboxamide (R04559, EC 4.3.2.2). Catalysed by adenylosuccinate lyase: GBA65_09095.
10. 1-(5'-Phosphoribosyl)-5-amino-4-imidazolecarboxamide <=> 1-(5'-Phosphoribosyl)-5-formamido-4-imidazolecarboxamide. 10-Formyltetrahydrofolate + 1-(5'-Phosphoribosyl)-5-amino-4-imidazolecarboxamide <=> Tetrahydrofolate + 1-(5'-Phosphoribosyl)-5-formamido-4-imidazolecarboxamide (R04560, EC 2.1.2.3). Catalysed by phosphoribosylaminoimidazolecarboxamide formyltransferase / IMP cyclohydrolase: purH (GBA65_09135).
11. 1-(5'-Phosphoribosyl)-5-formamido-4-imidazolecarboxamide <=> IMP. IMP + H2O <=> 1-(5'-Phosphoribosyl)-5-formamido-4-imidazolecarboxamide (R01127, EC 3.5.4.10). Catalysed by phosphoribosylaminoimidazolecarboxamide formyltransferase / IMP cyclohydrolase: purH.

## Glycolysis (Embden-Meyerhof pathway), glucose => pyruvate (module M00001, complete in this genome)
1. alpha-D-Glucose <=> alpha-D-Glucose 6-phosphate. ATP + alpha-D-Glucose <=> ADP + alpha-D-Glucose 6-phosphate (R01786, EC 2.7.1.2). Catalysed by glucokinase: GBA65_01670, GBA65_13820. Alternatively: Polyphosphate + alpha-D-Glucose <=> Polyphosphate + alpha-D-Glucose 6-phosphate (R02189, EC 2.7.1.63). Catalysed by polyphosphate glucokinase: GBA65_12210.
2. alpha-D-Glucose 6-phosphate <=> D-Fructose 6-phosphate. Reaction R13199 (GBA65_18870), as in step 9 of module M00004.
3. D-Fructose 6-phosphate <=> D-Fructose 1,6-bisphosphate. ATP + D-Fructose 6-phosphate <=> ADP + D-Fructose 1,6-bisphosphate (R00756, EC 2.7.1.11). Catalysed by 6-phosphofructokinase 1: GBA65_15945; ATP-dependent phosphofructokinase / diphosphate-dependent phosphofructokinase: GBA65_06120.
4. D-Fructose 1,6-bisphosphate <=> Glycerone phosphate + D-Glyceraldehyde 3-phosphate (R01068, EC 4.1.2.13). Catalysed by fructose-bisphosphate aldolase, class I: GBA65_18460; fructose-bisphosphate aldolase, class II: GBA65_12530; fructose-bisphosphate aldolase, class I: GBA65_18090.
5. Glycerone phosphate <=> D-Glyceraldehyde 3-phosphate. D-Glyceraldehyde 3-phosphate <=> Glycerone phosphate (R01015, EC 5.3.1.1). Catalysed by triosephosphate isomerase (TIM): GBA65_06620.
6. D-Glyceraldehyde 3-phosphate <=> 3-Phospho-D-glyceroyl phosphate. D-Glyceraldehyde 3-phosphate + Orthophosphate + NAD+ <=> 3-Phospho-D-glyceroyl phosphate + NADH + H+ (R01061, EC 1.2.1.12). Catalysed by glyceraldehyde 3-phosphate dehydrogenase (phosphorylating): gap (GBA65_06610).
7. 3-Phospho-D-glyceroyl phosphate <=> 3-Phospho-D-glycerate. ATP + 3-Phospho-D-glycerate <=> ADP + 3-Phospho-D-glyceroyl phosphate (R01512, EC 2.7.2.3). Catalysed by phosphoglycerate kinase: pgk (GBA65_06615).
8. 3-Phospho-D-glycerate <=> 2-Phospho-D-glycerate. 2-Phospho-D-glycerate <=> 3-Phospho-D-glycerate (R01518, EC 5.4.2.11, 5.4.2.12). Catalysed by 2,3-bisphosphoglycerate-dependent phosphoglycerate mutase: GBA65_11890; 2,3-bisphosphoglycerate-independent phosphoglycerate mutase: GBA65_03790.
9. 2-Phospho-D-glycerate <=> Phosphoenolpyruvate. 2-Phospho-D-glycerate <=> Phosphoenolpyruvate + H2O (R00658, EC 4.2.1.11). Catalysed by enolase 1/2/3: GBA65_13705.
10. Phosphoenolpyruvate <=> Pyruvate. ATP + Pyruvate <=> ADP + Phosphoenolpyruvate (R00200, EC 2.7.1.40). Catalysed by pyruvate kinase: pyk (GBA65_13700).

## Catechol meta-cleavage, catechol => acetyl-CoA / 4-methylcatechol => propanoyl-CoA (module M00569, complete in this genome)
1. Catechol <=> 2-Hydroxymuconate semialdehyde. Catechol + Oxygen <=> 2-Hydroxymuconate semialdehyde (R00816, EC 1.13.11.2). Catalysed by catechol 2,3-dioxygenase: GBA65_17515; catechol 2,3-dioxygenase: GBA65_11245, GBA65_15350.
2. 2-Hydroxymuconate semialdehyde <=> 2-Hydroxymuconate. 2-Hydroxymuconate semialdehyde + NAD+ + H2O <=> 2-Hydroxymuconate + NADH + H+ (R02762, EC 1.2.1.85). Catalysed by aminomuconate-semialdehyde/2-hydroxymuconate-6-semialdehyde dehydrogenase: GBA65_17330.
3. 2-Hydroxymuconate <=> gamma-Oxalocrotonate (R03966, EC 5.3.2.6). Catalysed by 4-oxalocrotonate tautomerase: GBA65_17340.
4. gamma-Oxalocrotonate <=> 2-Hydroxy-2,4-pentadienoate. Reaction R02602. No gene is listed for this step.
- Alternative to steps 2-4: 2-Hydroxymuconate semialdehyde <=> 2-Hydroxy-2,4-pentadienoate. 2-Hydroxy-2,4-pentadienoate + Formate <=> 2-Hydroxymuconate semialdehyde + H2O (R02604, EC 3.7.1.9). Catalysed by 2-hydroxymuconate-semialdehyde hydrolase: GBA65_17525.
5. 2-Hydroxy-2,4-pentadienoate <=> 4-Hydroxy-2-oxopentanoate. 2-Hydroxy-2,4-pentadienoate + H2O <=> 4-Hydroxy-2-oxopentanoate (R02601, EC 4.2.1.80). Catalysed by 2-keto-4-pentenoate hydratase: GBA65_17325.
6. 4-Hydroxy-2-oxopentanoate <=> Pyruvate + Acetaldehyde. Acetaldehyde + Pyruvate <=> 4-Hydroxy-2-oxopentanoate (R00750, EC 4.1.3.39). Catalysed by 4-hydroxy 2-oxovalerate aldolase: dmpG (GBA65_17345).
7. Acetaldehyde <=> Acetyl-CoA. Acetaldehyde + CoA + NAD+ <=> Acetyl-CoA + NADH + H+ (R00228, EC 1.2.1.10). Catalysed by acetaldehyde dehydrogenase: GBA65_17350.
8. New starting compound: 4-Methylcatechol <=> 2-Hydroxy-5-methyl-cis,cis-muconic semialdehyde. 4-Methylcatechol + Oxygen <=> 2-Hydroxy-5-methyl-cis,cis-muconic semialdehyde (R05295, EC 1.13.11.2). Catalysed by catechol 2,3-dioxygenase: GBA65_17515; catechol 2,3-dioxygenase: GBA65_11245, GBA65_15350.
9. 2-Hydroxy-5-methyl-cis,cis-muconic semialdehyde <=> 2-Hydroxy-5-methyl-cis,cis-muconate. 2-Hydroxy-5-methyl-cis,cis-muconic semialdehyde + NAD+ + H2O <=> 2-Hydroxy-5-methyl-cis,cis-muconate + NADH + H+ (R05353, EC 1.2.1.85). Catalysed by aminomuconate-semialdehyde/2-hydroxymuconate-6-semialdehyde dehydrogenase: GBA65_17330.
10. 2-Hydroxy-5-methyl-cis,cis-muconate <=> 2-Oxo-5-methyl-cis-muconate (R05389, EC 5.3.2.6). Catalysed by 4-oxalocrotonate tautomerase: GBA65_17340.
11. 2-Oxo-5-methyl-cis-muconate <=> 2-Hydroxy-cis-hex-2,4-dienoate. Reaction R05374. No gene is listed for this step.
- Alternative to steps 9-11: 2-Hydroxy-5-methyl-cis,cis-muconic semialdehyde <=> 2-Hydroxy-cis-hex-2,4-dienoate. 2-Hydroxy-5-methyl-cis,cis-muconic semialdehyde + H2O <=> Formate + 2-Hydroxy-cis-hex-2,4-dienoate (R05865, EC 3.7.1.9). Catalysed by 2-hydroxymuconate-semialdehyde hydrolase: GBA65_17525.
12. 2-Hydroxy-cis-hex-2,4-dienoate <=> 4-Hydroxy-2-oxohexanoic acid. Reaction R05864. No gene is listed for this step.
13. 4-Hydroxy-2-oxohexanoic acid <=> Pyruvate + Propanal. Reaction R05298. No gene is listed for this step.
14. Propanal <=> Propanoyl-CoA. Reaction R09097. No gene is listed for this step.

## Shikimate pathway, phosphoenolpyruvate + erythrose-4P => chorismate (module M00022, complete in this genome)
1. Phosphoenolpyruvate + D-Erythrose 4-phosphate <=> 2-Dehydro-3-deoxy-D-arabino-heptonate 7-phosphate. Phosphoenolpyruvate + D-Erythrose 4-phosphate + H2O <=> 2-Dehydro-3-deoxy-D-arabino-heptonate 7-phosphate + Orthophosphate (R01826, EC 2.5.1.54). Catalysed by 3-deoxy-7-phosphoheptulonate synthase: GBA65_05905.
2. 2-Dehydro-3-deoxy-D-arabino-heptonate 7-phosphate <=> 3-Dehydroquinate. 2-Dehydro-3-deoxy-D-arabino-heptonate 7-phosphate <=> 3-Dehydroquinate + Orthophosphate (R03083, EC 4.2.3.4). Catalysed by 3-dehydroquinate synthase: aroB (GBA65_10415).
3. 3-Dehydroquinate <=> 3-Dehydroshikimate. 3-Dehydroquinate <=> 3-Dehydroshikimate + H2O (R03084, EC 4.2.1.10). Catalysed by 3-dehydroquinate dehydratase II: GBA65_10420.
4. 3-Dehydroshikimate <=> Shikimate. Shikimate + NADP+ <=> 3-Dehydroshikimate + NADPH + H+ (R02413, EC 1.1.1.25). Catalysed by shikimate dehydrogenase: GBA65_08485.
5. Shikimate <=> Shikimate 3-phosphate. ATP + Shikimate <=> ADP + Shikimate 3-phosphate (R02412, EC 2.7.1.71). Catalysed by shikimate kinase: GBA65_10410.
6. Shikimate 3-phosphate <=> 5-O-(1-Carboxyvinyl)-3-phosphoshikimate. Phosphoenolpyruvate + Shikimate 3-phosphate <=> Orthophosphate + 5-O-(1-Carboxyvinyl)-3-phosphoshikimate (R03460, EC 2.5.1.19). Catalysed by 3-phosphoshikimate 1-carboxyvinyltransferase: aroA (GBA65_10615).
7. 5-O-(1-Carboxyvinyl)-3-phosphoshikimate <=> Chorismate. 5-O-(1-Carboxyvinyl)-3-phosphoshikimate <=> Chorismate + Orthophosphate (R01714, EC 4.2.3.5). Catalysed by chorismate synthase: aroC (GBA65_10405).

## Glyoxylate cycle (module M00012, complete in this genome)
1. Acetyl-CoA + Oxaloacetate <=> Citrate. Citrate + CoA <=> Acetyl-CoA + H2O + Oxaloacetate (R00351, EC 2.3.3.1). Catalysed by citrate synthase: GBA65_09260, GBA65_18690, GBA65_18700.
2. Citrate <=> cis-Aconitate. Citrate <=> cis-Aconitate + H2O (R01325, EC 4.2.1.3). Catalysed by aconitate hydratase A / 2-methylisocitrate dehydratase: GBA65_06200.
3. cis-Aconitate <=> Isocitrate. Isocitrate <=> cis-Aconitate + H2O (R01900, EC 4.2.1.3). Catalysed by aconitate hydratase A / 2-methylisocitrate dehydratase: GBA65_06200.
4. Isocitrate <=> Glyoxylate. Isocitrate <=> Succinate + Glyoxylate (R00479, EC 4.1.3.1). Catalysed by isocitrate/methylisocitrate lyase: aceA (GBA65_06230).
5. Acetyl-CoA + Glyoxylate <=> (S)-Malate. (S)-Malate + CoA <=> Acetyl-CoA + H2O + Glyoxylate (R00472, EC 2.3.3.9). Catalysed by malate synthase: aceB (GBA65_06225).
6. (S)-Malate <=> Oxaloacetate. (S)-Malate + NAD+ <=> Oxaloacetate + NADH + H+ (R00342, EC 1.1.1.37). Catalysed by malate dehydrogenase: GBA65_11580.

## Guanine ribonucleotide biosynthesis, IMP => GDP,GTP (module M00050, complete in this genome)
1. IMP <=> Xanthosine 5'-phosphate. IMP + NAD+ + H2O <=> Xanthosine 5'-phosphate + NADH + H+ (R01130, EC 1.1.1.205). Catalysed by IMP dehydrogenase: GBA65_14205.
2. Xanthosine 5'-phosphate <=> GMP. ATP + Xanthosine 5'-phosphate + Ammonia <=> AMP + Diphosphate + GMP (R01230, EC 6.3.5.2). Catalysed by GMP synthase (glutamine-hydrolysing): guaA (GBA65_14200). Alternatively: ATP + Xanthosine 5'-phosphate + L-Glutamine + H2O <=> AMP + Diphosphate + GMP + L-Glutamate (R01231, EC 6.3.5.2). Catalysed by GMP synthase (glutamine-hydrolysing): guaA.
3. GMP <=> GDP. ATP + GMP <=> ADP + GDP (R00332, EC 2.7.4.8). Catalysed by guanylate kinase: GBA65_10320.
4. GDP <=> GTP. ATP + GDP <=> ADP + GTP (R00330, EC 2.7.4.6). Catalysed by nucleoside-diphosphate kinase: GBA65_09950.

## Pyrimidine ribonucleotide biosynthesis, UMP => UDP/UTP,CDP/CTP (module M00052, complete in this genome)
1. UMP <=> UDP. ATP + UMP <=> ADP + UDP (R00158, EC 2.7.4.22). Catalysed by uridylate kinase: GBA65_10830.
2. UDP <=> UTP. ATP + UDP <=> ADP + UTP (R00156, EC 2.7.4.6). Catalysed by nucleoside-diphosphate kinase: GBA65_09950.
3. UTP <=> CTP. ATP + UTP + Ammonia <=> ADP + Orthophosphate + CTP (R00571, EC 6.3.4.2). Catalysed by CTP synthase: GBA65_10580. Alternatively: ATP + UTP + L-Glutamine + H2O <=> ADP + Orthophosphate + CTP + L-Glutamate (R00573, EC 6.3.4.2). Catalysed by CTP synthase: GBA65_10580.
4. CTP <=> CDP. ATP + CDP <=> ADP + CTP (R00570, EC 2.7.4.6). Catalysed by nucleoside-diphosphate kinase: GBA65_09950.

## Citrate cycle, first carbon oxidation, oxaloacetate => 2-oxoglutarate (module M00010, complete in this genome)
1. Oxaloacetate + Acetyl-CoA <=> Citrate. Reaction R00351 (GBA65_09260, GBA65_18690, GBA65_18700), as in step 1 of module M00012.
2. Citrate <=> Isocitrate. Reaction R01325 (GBA65_06200), as in step 2 of module M00012. Then: Reaction R01900 (GBA65_06200), as in step 3 of module M00012. Alternatively: Citrate <=> Isocitrate (R01324, EC 4.2.1.3). Catalysed by aconitate hydratase A / 2-methylisocitrate dehydratase: GBA65_06200.
3. Isocitrate <=> 2-Oxoglutarate. Isocitrate + NAD+ <=> 2-Oxoglutarate + CO2 + NADH + H+ (R00709, EC 1.1.1.41). Catalysed by isocitrate dehydrogenase (NAD+): GBA65_06205.

## Molybdenum cofactor biosynthesis, GTP => molybdenum cofactor (module M00880, complete in this genome)
1. GTP <=> (8S)-3',8-Cyclo-7,8-dihydroguanosine 5'-triphosphate. GTP + S-Adenosyl-L-methionine + Reduced acceptor <=> (8S)-3',8-Cyclo-7,8-dihydroguanosine 5'-triphosphate + 5'-Deoxyadenosine + L-Methionine + Acceptor (R09394, EC 4.1.99.22). Catalysed by GTP 3',8-cyclase: moaA (GBA65_13435).
2. (8S)-3',8-Cyclo-7,8-dihydroguanosine 5'-triphosphate <=> Precursor Z. (8S)-3',8-Cyclo-7,8-dihydroguanosine 5'-triphosphate + H2O <=> Precursor Z + Diphosphate (R11372, EC 4.6.1.17). Catalysed by cyclic pyranopterin monophosphate synthase: moaC (GBA65_06760).
3. Precursor Z <=> Molybdopterin. Precursor Z + 2 Thiocarboxy-[sulfur-carrier protein] <=> Molybdopterin + 2 Sulfur-carrier protein (R09395, EC 2.8.1.12). Catalysed by molybdopterin synthase catalytic subunit: GBA65_18670.
4. Molybdopterin <=> Adenylated molybdopterin. ATP + Molybdopterin <=> Diphosphate + Adenylated molybdopterin (R09726, EC 2.7.7.75). Catalysed by molybdopterin adenylyltransferase: GBA65_12510.
5. Adenylated molybdopterin <=> Molybdoenzyme molybdenum cofactor. Adenylated molybdopterin + Molybdate <=> Molybdoenzyme molybdenum cofactor + AMP + H2O (R09735, EC 2.10.1.1). Catalysed by molybdopterin molybdotransferase: GBA65_03595.

## Adenine ribonucleotide biosynthesis, IMP => ADP,ATP (module M00049, complete in this genome)
1. IMP <=> N6-(1,2-Dicarboxyethyl)-AMP. GTP + IMP + L-Aspartate <=> GDP + Orthophosphate + N6-(1,2-Dicarboxyethyl)-AMP (R01135, EC 6.3.4.4). Catalysed by adenylosuccinate synthase: GBA65_09080.
2. N6-(1,2-Dicarboxyethyl)-AMP <=> AMP. N6-(1,2-Dicarboxyethyl)-AMP <=> Fumarate + AMP (R01083, EC 4.3.2.2). Catalysed by adenylosuccinate lyase: GBA65_09095.
3. AMP <=> ADP. ATP + AMP <=> 2 ADP (R00127, EC 2.7.4.3). Catalysed by adenylate kinase: GBA65_01010, GBA65_05740.
4. ADP <=> ATP. ATP + NDP <=> ADP + Nucleoside triphosphate (R00331, EC 2.7.4.6). Catalysed by nucleoside-diphosphate kinase: GBA65_09950.

## Betaine biosynthesis, choline => betaine (module M00555, complete in this genome)
1. Choline <=> Betaine aldehyde. Choline + NAD+ <=> Betaine aldehyde + NADH + H+ (R08557, EC 1.1.1.1). Catalysed by choline dehydrogenase: GBA65_09840. Alternatively: Choline + NADP+ <=> Betaine aldehyde + NADPH + H+ (R08558, EC 1.1.1.1). Catalysed by choline dehydrogenase: GBA65_09840.
2. Betaine aldehyde <=> Betaine. Betaine aldehyde + NAD+ + H2O <=> Betaine + NADH + 2 H+ (R02565, EC 1.2.1.8). Catalysed by betaine-aldehyde dehydrogenase: GBA65_20585. Alternatively: Betaine aldehyde + NADP+ + H2O <=> Betaine + NADPH + 2 H+ (R02566, EC 1.2.1.8). Catalysed by betaine-aldehyde dehydrogenase: GBA65_20585.

## Assimilatory nitrate reduction, nitrate => ammonia (module M00531, complete in this genome)
1. Nitrate <=> Nitrite. Nitrite + H2O + 2 Oxidized ferredoxin <=> Nitrate + 2 Reduced ferredoxin (R00791, EC 1.7.7.2). Catalysed by ferredoxin-nitrate reductase: GBA65_12440.
2. Nitrite <=> Ammonia. Ammonia + 2 H2O + 6 Oxidized ferredoxin <=> Nitrite + 6 Reduced ferredoxin + 6 H+ (R00790, EC 1.7.7.1). Catalysed by ferredoxin-nitrite reductase: GBA65_08905. Alternatively: Ammonia + 3 NAD+ + 2 H2O <=> Nitrite + 3 NADH + 3 H+ (R00787, EC 1.7.1.4). Catalysed by nitrite reductase [NAD(P)H] small subunit: GBA65_12450; nitrite reductase [NAD(P)H] large subunit: GBA65_12445. Alternatively: Ammonia + 3 NADP+ + 2 H2O <=> Nitrite + 3 NADPH + 3 H+ (R00789, EC 1.7.1.4). Catalysed by nitrite reductase [NAD(P)H] small subunit: GBA65_12450; nitrite reductase [NAD(P)H] large subunit: GBA65_12445.

## Fatty acid biosynthesis, initiation (module M00082, complete in this genome)
1. Acetyl-CoA <=> Malonyl-CoA. ATP + Acetyl-CoA + HCO3- <=> ADP + Orthophosphate + Malonyl-CoA (R00742, EC 6.4.1.2). Catalysed by acetyl-CoA carboxylase carboxyl transferase subunit alpha: GBA65_06105; acetyl-CoA carboxylase carboxyl transferase subunit beta: accD (GBA65_06100); acetyl-CoA carboxylase biotin carboxyl carrier protein: accB (GBA65_00235); acetyl-CoA/propionyl-CoA/long-chain acyl-CoA carboxylase, biotin carboxylase, biotin carboxyl carrier protein: GBA65_18330.
2. Malonyl-CoA <=> Malonyl-[acyl-carrier protein]. Malonyl-CoA + Acyl-carrier protein <=> CoA + Malonyl-[acyl-carrier protein] (R01626, EC 2.3.1.39). Catalysed by [acyl-carrier-protein] S-malonyltransferase: GBA65_03450, GBA65_10935.
3. From the substrate of step 1: Acetyl-CoA <=> Acetyl-[acyl-carrier protein]. Reaction R01624. No gene is listed for this step.
4. Acetyl-[acyl-carrier protein] + Malonyl-[acyl-carrier protein] <=> Acetoacetyl-[acp]. Acetyl-[acyl-carrier protein] + Malonyl-[acyl-carrier protein] <=> Acetoacetyl-[acp] + CO2 + Acyl-carrier protein (R04355, EC 2.3.1.179). Catalysed by 3-oxoacyl-[acyl-carrier-protein] synthase II: fabF (GBA65_10915), GBA65_12835.
- Alternative to steps 3-4: Acetyl-CoA + Malonyl-[acyl-carrier protein] <=> Acetoacetyl-[acp]. Acetyl-CoA + Malonyl-[acyl-carrier protein] <=> Acetoacetyl-[acp] + CoA + CO2 (R10707, EC 2.3.1.180). Catalysed by 3-oxoacyl-[acyl-carrier-protein] synthase III: fabH (GBA65_10940).

## Lipoic acid biosynthesis, plants and bacteria, octanoyl-ACP => dihydrolipoyl-E2/H (module M00881, complete in this genome)
1. Octanoyl-[acp] <=> [Lipoyl-carrier protein E2]-N6-octanoyl-L-lysine. Octanoyl-[acp] + Lipoyl-carrier protein E2 <=> [Lipoyl-carrier protein E2]-N6-octanoyl-L-lysine + Acyl-carrier protein (R12427, EC 2.3.1.181). Catalysed by lipoyl(octanoyl) transferase: lipB (GBA65_18605).
2. [Lipoyl-carrier protein E2]-N6-octanoyl-L-lysine <=> Enzyme N6-(dihydrolipoyl)lysine. [Lipoyl-carrier protein E2]-N6-octanoyl-L-lysine + [Fe-S] cluster scaffold protein carrying a [4Fe-4S]2+ cluster + 2 S-Adenosyl-L-methionine + 2 Reduced [2Fe-2S] ferredoxin + 8 H+ <=> Enzyme N6-(dihydrolipoyl)lysine + [Fe-S] cluster scaffold protein + 2 Hydrogen sulfide + 4 Fe2+ + 2 L-Methionine + 2 5'-Deoxyadenosine + 2 Oxidized [2Fe-2S] ferredoxin (R12423, EC 2.8.1.8). Catalysed by lipoyl synthase: lipA (GBA65_18620).
3. From the substrate of step 1: Octanoyl-[acp] <=> [Glycine cleavage system H]-N6-octanoyl-L-lysine. Octanoyl-[acp] + Glycine cleavage system H <=> [Glycine cleavage system H]-N6-octanoyl-L-lysine + Acyl-carrier protein (R12428, EC 2.3.1.181). Catalysed by lipoyl(octanoyl) transferase: lipB.
4. [Glycine cleavage system H]-N6-octanoyl-L-lysine <=> Dihydrolipoylprotein. [Glycine cleavage system H]-N6-octanoyl-L-lysine + [Fe-S] cluster scaffold protein carrying a [4Fe-4S]2+ cluster + 2 S-Adenosyl-L-methionine + 2 Reduced [2Fe-2S] ferredoxin + 8 H+ <=> Dihydrolipoylprotein + [Fe-S] cluster scaffold protein + 2 Hydrogen sulfide + 4 Fe2+ + 2 L-Methionine + 2 5'-Deoxyadenosine + 2 Oxidized [2Fe-2S] ferredoxin (R12424, EC 2.8.1.8). Catalysed by lipoyl synthase: lipA.

## Thiamine salvage pathway, HMP/HET => TMP (module M00899, complete in this genome)
1. 5-(2-Hydroxyethyl)-4-methylthiazole <=> 4-Methyl-5-(2-phosphooxyethyl)thiazole. ATP + 5-(2-Hydroxyethyl)-4-methylthiazole <=> ADP + 4-Methyl-5-(2-phosphooxyethyl)thiazole (R04448, EC 2.7.1.50). Catalysed by hydroxyethylthiazole kinase: thiM (GBA65_02465).
2. New starting compound: 4-Amino-5-hydroxymethyl-2-methylpyrimidine <=> 4-Amino-2-methyl-5-(phosphooxymethyl)pyrimidine. ATP + 4-Amino-5-hydroxymethyl-2-methylpyrimidine <=> ADP + 4-Amino-2-methyl-5-(phosphooxymethyl)pyrimidine (R03471, EC 2.7.1.49). Catalysed by hydroxymethylpyrimidine/phosphomethylpyrimidine kinase: thiD (GBA65_02460).
3. 4-Amino-2-methyl-5-(phosphooxymethyl)pyrimidine <=> 4-Amino-5-hydroxymethyl-2-methylpyrimidine diphosphate. ATP + 4-Amino-2-methyl-5-(phosphooxymethyl)pyrimidine <=> ADP + 4-Amino-5-hydroxymethyl-2-methylpyrimidine diphosphate (R04509, EC 2.7.4.7). Catalysed by hydroxymethylpyrimidine/phosphomethylpyrimidine kinase: thiD.
4. 4-Amino-5-hydroxymethyl-2-methylpyrimidine diphosphate + 4-Methyl-5-(2-phosphooxyethyl)thiazole <=> Thiamin monophosphate. 4-Amino-5-hydroxymethyl-2-methylpyrimidine diphosphate + 4-Methyl-5-(2-phosphooxyethyl)thiazole <=> Diphosphate + Thiamin monophosphate (R03223, EC 2.5.1.3). Catalysed by thiamine-phosphate pyrophosphorylase: thiE (GBA65_02480).

## Phosphatidylcholine (PC) biosynthesis, PE => PC (module M00091, complete in this genome)
1. Phosphatidylethanolamine <=> Phosphatidyl-N-methylethanolamine. S-Adenosyl-L-methionine + Phosphatidylethanolamine <=> S-Adenosyl-L-homocysteine + Phosphatidyl-N-methylethanolamine (R02056, EC 2.1.1.17). Catalysed by phosphatidylethanolamine/phosphatidyl-N-methylethanolamine N-methyltransferase: GBA65_20500.
2. Phosphatidyl-N-methylethanolamine <=> Phosphatidyl-N-dimethylethanolamine. S-Adenosyl-L-methionine + Phosphatidyl-N-methylethanolamine <=> S-Adenosyl-L-homocysteine + Phosphatidyl-N-dimethylethanolamine (R03424, EC 2.1.1.71). Catalysed by phosphatidylethanolamine/phosphatidyl-N-methylethanolamine N-methyltransferase: GBA65_20500.
3. Phosphatidyl-N-dimethylethanolamine <=> Phosphatidylcholine. S-Adenosyl-L-methionine + Phosphatidyl-N-dimethylethanolamine <=> S-Adenosyl-L-homocysteine + Phosphatidylcholine (R01320, EC 2.1.1.71). Catalysed by phosphatidylethanolamine/phosphatidyl-N-methylethanolamine N-methyltransferase: GBA65_20500.

## Phosphatidylethanolamine (PE) biosynthesis, PA => PS => PE (module M00093, complete in this genome)
1. Phosphatidate <=> CDP-diacylglycerol. CTP + Phosphatidate <=> Diphosphate + CDP-diacylglycerol (R01799, EC 2.7.7.41). Catalysed by phosphatidate cytidylyltransferase: GBA65_10815.
2. CDP-diacylglycerol <=> Phosphatidylserine. CDP-diacylglycerol + L-Serine <=> CMP + Phosphatidylserine (R01800, EC 2.7.8.8). Catalysed by CDP-diacylglycerol---serine O-phosphatidyltransferase: pssA (GBA65_01300).
3. Phosphatidylserine <=> Phosphatidylethanolamine. Phosphatidylserine <=> Phosphatidylethanolamine + CO2 (R02055, EC 4.1.1.65). Catalysed by phosphatidylserine decarboxylase: GBA65_01305.

## Proline degradation, proline => glutamate (module M00970, complete in this genome)
1. L-Proline <=> (S)-1-Pyrroline-5-carboxylate. L-Proline + Quinone <=> (S)-1-Pyrroline-5-carboxylate + Hydroquinone (R01253, EC 1.5.5.2). Catalysed by proline dehydrogenase: GBA65_03910.
2. (S)-1-Pyrroline-5-carboxylate <=> L-Glutamate 5-semialdehyde. L-Glutamate 5-semialdehyde <=> (S)-1-Pyrroline-5-carboxylate + H2O (R03314). Non-enzymatic.
3. L-Glutamate 5-semialdehyde <=> L-Glutamate. L-Glutamate 5-semialdehyde + NADP+ + H2O <=> L-Glutamate + NADPH + H+ (R13148, EC 1.2.1.88). Catalysed by 1-pyrroline-5-carboxylate dehydrogenase: pruA (GBA65_03915).

## beta-Oxidation (module M00087, partly present)
1. Palmitoyl-CoA <=> trans-Hexadec-2-enoyl-CoA. Palmitoyl-CoA + FAD <=> trans-Hexadec-2-enoyl-CoA + FADH2 (R01279, EC 1.3.8.7). Catalysed by acyl-CoA dehydrogenase: GBA65_17075.
2. trans-Hexadec-2-enoyl-CoA <=> (S)-3-Hydroxyhexadecanoyl-CoA. Reaction R04738. No gene is listed for this step.
3. (S)-3-Hydroxyhexadecanoyl-CoA <=> 3-Oxopalmitoyl-CoA. (S)-3-Hydroxyhexadecanoyl-CoA + NAD+ <=> 3-Oxopalmitoyl-CoA + NADH + H+ (R04737, EC 1.1.1.35). Catalysed by 3-hydroxyacyl-CoA dehydrogenase: GBA65_06270.
4. 3-Oxopalmitoyl-CoA <=> Tetradecanoyl-CoA + Acetyl-CoA. Tetradecanoyl-CoA + Acetyl-CoA <=> CoA + 3-Oxopalmitoyl-CoA (R03991, EC 2.3.1.16). Catalysed by acetyl-CoA acyltransferase: GBA65_06275, GBA65_15845.
5. Tetradecanoyl-CoA <=> trans-Tetradec-2-enoyl-CoA. Tetradecanoyl-CoA + FAD <=> trans-Tetradec-2-enoyl-CoA + FADH2 (R03990, EC 1.3.8.7). Catalysed by acyl-CoA dehydrogenase: GBA65_17075.
6. trans-Tetradec-2-enoyl-CoA <=> (S)-3-Hydroxytetradecanoyl-CoA. Reaction R04740. No gene is listed for this step.
7. (S)-3-Hydroxytetradecanoyl-CoA <=> 3-Oxotetradecanoyl-CoA. (S)-3-Hydroxytetradecanoyl-CoA + NAD+ <=> 3-Oxotetradecanoyl-CoA + NADH (R04739, EC 1.1.1.35). Catalysed by 3-hydroxyacyl-CoA dehydrogenase: GBA65_06270.
8. 3-Oxotetradecanoyl-CoA <=> Lauroyl-CoA + Acetyl-CoA. Lauroyl-CoA + Acetyl-CoA <=> CoA + 3-Oxotetradecanoyl-CoA (R03858, EC 2.3.1.16). Catalysed by acetyl-CoA acyltransferase: GBA65_06275, GBA65_15845.
9. Lauroyl-CoA <=> 2-trans-Dodecenoyl-CoA. Lauroyl-CoA + FAD <=> 2-trans-Dodecenoyl-CoA + FADH2 (R03857, EC 1.3.8.7). Catalysed by acyl-CoA dehydrogenase: GBA65_17075.
10. 2-trans-Dodecenoyl-CoA <=> (S)-3-Hydroxydodecanoyl-CoA. Reaction R04170. No gene is listed for this step.
11. (S)-3-Hydroxydodecanoyl-CoA <=> 3-Oxododecanoyl-CoA. (S)-3-Hydroxydodecanoyl-CoA + NAD+ <=> 3-Oxododecanoyl-CoA + NADH + H+ (R04741, EC 1.1.1.35). Catalysed by 3-hydroxyacyl-CoA dehydrogenase: GBA65_06270.
12. 3-Oxododecanoyl-CoA <=> Decanoyl-CoA + Acetyl-CoA. Decanoyl-CoA + Acetyl-CoA <=> CoA + 3-Oxododecanoyl-CoA (R04742, EC 2.3.1.16). Catalysed by acetyl-CoA acyltransferase: GBA65_06275, GBA65_15845.
13. Decanoyl-CoA <=> trans-Dec-2-enoyl-CoA. Decanoyl-CoA + FAD <=> trans-Dec-2-enoyl-CoA + FADH2 (R04754, EC 1.3.8.7). Catalysed by acyl-CoA dehydrogenase: GBA65_17075.
14. trans-Dec-2-enoyl-CoA <=> (S)-Hydroxydecanoyl-CoA. Reaction R04744. No gene is listed for this step.
15. (S)-Hydroxydecanoyl-CoA <=> 3-Oxodecanoyl-CoA. (S)-Hydroxydecanoyl-CoA + NAD+ <=> 3-Oxodecanoyl-CoA + NADH + H+ (R04743, EC 1.1.1.35). Catalysed by 3-hydroxyacyl-CoA dehydrogenase: GBA65_06270.
16. 3-Oxodecanoyl-CoA <=> Octanoyl-CoA + Acetyl-CoA. Octanoyl-CoA + Acetyl-CoA <=> CoA + 3-Oxodecanoyl-CoA (R03778, EC 2.3.1.16). Catalysed by acetyl-CoA acyltransferase: GBA65_06275, GBA65_15845.
17. Octanoyl-CoA <=> trans-Oct-2-enoyl-CoA. Octanoyl-CoA + FAD <=> trans-Oct-2-enoyl-CoA + FADH2 (R03777, EC 1.3.8.7). Catalysed by acyl-CoA dehydrogenase: GBA65_17075.
18. trans-Oct-2-enoyl-CoA <=> (S)-3-Hydroxyoctanoyl-CoA. Reaction R04746. No gene is listed for this step.
19. (S)-3-Hydroxyoctanoyl-CoA <=> 3-Oxooctanoyl-CoA. (S)-3-Hydroxyoctanoyl-CoA + NAD+ <=> 3-Oxooctanoyl-CoA + NADH + H+ (R04745, EC 1.1.1.35). Catalysed by 3-hydroxyacyl-CoA dehydrogenase: GBA65_06270.
20. 3-Oxooctanoyl-CoA <=> Hexanoyl-CoA + Acetyl-CoA. Hexanoyl-CoA + Acetyl-CoA <=> CoA + 3-Oxooctanoyl-CoA (R04747, EC 2.3.1.16). Catalysed by acetyl-CoA acyltransferase: GBA65_06275, GBA65_15845.
21. Hexanoyl-CoA <=> trans-Hex-2-enoyl-CoA. Hexanoyl-CoA + FAD <=> trans-Hex-2-enoyl-CoA + FADH2 (R04751, EC 1.3.8.7). Catalysed by acyl-CoA dehydrogenase: GBA65_17075.
22. trans-Hex-2-enoyl-CoA <=> (S)-Hydroxyhexanoyl-CoA. Reaction R04749. No gene is listed for this step.
23. (S)-Hydroxyhexanoyl-CoA <=> 3-Oxohexanoyl-CoA. (S)-Hydroxyhexanoyl-CoA + NAD+ <=> 3-Oxohexanoyl-CoA + NADH + H+ (R04748, EC 1.1.1.35). Catalysed by 3-hydroxyacyl-CoA dehydrogenase: GBA65_06270.
24. 3-Oxohexanoyl-CoA <=> Butanoyl-CoA + Acetyl-CoA. Acetyl-CoA + Butanoyl-CoA <=> CoA + 3-Oxohexanoyl-CoA (R01177, EC 2.3.1.16, 2.3.1.9). Catalysed by acetyl-CoA C-acetyltransferase: GBA65_02050, GBA65_16390, GBA65_16670; acetyl-CoA acyltransferase: GBA65_06275, GBA65_15845.
25. Butanoyl-CoA <=> Crotonoyl-CoA. Butanoyl-CoA + FAD <=> FADH2 + Crotonoyl-CoA (R01175, EC 1.3.8.7). Catalysed by acyl-CoA dehydrogenase: GBA65_17075.
26. Crotonoyl-CoA <=> (S)-3-Hydroxybutanoyl-CoA. (S)-3-Hydroxybutanoyl-CoA <=> Crotonoyl-CoA + H2O (R03026, EC 4.2.1.150). Catalysed by short-chain-enoyl-CoA hydratase: GBA65_09795, GBA65_16170, GBA65_16495.
27. (S)-3-Hydroxybutanoyl-CoA <=> Acetoacetyl-CoA. (S)-3-Hydroxybutanoyl-CoA + NAD+ <=> Acetoacetyl-CoA + NADH + H+ (R01975, EC 1.1.1.35). Catalysed by 3-hydroxyacyl-CoA dehydrogenase: GBA65_06270.
28. Acetoacetyl-CoA <=> Acetyl-CoA. 2 Acetyl-CoA <=> CoA + Acetoacetyl-CoA (R00238, EC 2.3.1.16, 2.3.1.9). Catalysed by acetyl-CoA C-acetyltransferase: GBA65_02050, GBA65_16390, GBA65_16670; acetyl-CoA acyltransferase: GBA65_06275, GBA65_15845.

## Cobalamin biosynthesis, anaerobic, uroporphyrinogen III => sirohydrochlorin => cobyrinate a,c-diamide (module M00924, partly present)
1. Uroporphyrinogen III <=> Precorrin 2. 2 S-Adenosyl-L-methionine + Uroporphyrinogen III <=> 2 S-Adenosyl-L-homocysteine + Precorrin 2 (R03194, EC 2.1.1.107). Catalysed by uroporphyrinogen III methyltransferase / synthase: cobA (GBA65_06780).
2. Precorrin 2 <=> Sirohydrochlorin. Precorrin 2 + NAD+ <=> Sirohydrochlorin + NADH + H+ (R03947, EC 1.3.1.76). Catalysed by precorrin-2 dehydrogenase: GBA65_06765.
3. Sirohydrochlorin <=> Cobalt-sirohydrochlorin. Sirohydrochlorin + Cobalt ion <=> Cobalt-sirohydrochlorin + 2 H+ (R05807, EC 4.99.1.3). Catalysed by sirohydrochlorin cobaltochelatase: GBA65_12410.
4. Cobalt-sirohydrochlorin <=> Cobalt-factor III. Cobalt-sirohydrochlorin + S-Adenosyl-L-methionine <=> Cobalt-factor III + S-Adenosyl-L-homocysteine (R05808, EC 2.1.1.151). Catalysed by precorrin-2/cobalt-factor-2 C20-methyltransferase: cobI (GBA65_14590).
5. Cobalt-factor III <=> Cobalt-precorrin 4. S-Adenosyl-L-methionine + Cobalt-factor III + Reduced acceptor <=> S-Adenosyl-L-homocysteine + Cobalt-precorrin 4 + Acceptor (R11580, EC 2.1.1.272). Catalysed by cobalt-precorrin 5A hydrolase / cobalt-factor III methyltransferase / precorrin-3B C17-methyltransferase: cobJ (GBA65_14570).
6. Cobalt-precorrin 4 <=> Cobalt-precorrin 5A. Cobalt-precorrin 4 + S-Adenosyl-L-methionine <=> Cobalt-precorrin 5A + S-Adenosyl-L-homocysteine (R05810, EC 2.1.1.271). Catalysed by precorrin-4/cobalt-precorrin-4 C11-methyltransferase: cobM (GBA65_14585).
